Path2Models BMID000000142114: Reactions with no subsystem
Organism: Mycoplasma gallisepticum (strain F)
4 reactions and 4 genes.

1. pyruvate:NAD+ 2-oxidoreductase (CoA-acetylating), EC 1.2.1.-, 1.2.1.51, 1.2.4.1, 1.8.1.4, 2.3.1.12
   CoA + pyruvate + NAD(+) ⇌ NADH(2-) + CO(2) + acetyl-CoA(4-)  (intracellular)
   Genes: MGF_2578 or MGF_2585 or MGF_2592 or MGF_2598

2. 2-Oxoglutarate dehydrogenase complex, EC 1.2.1.52, 1.2.4.2, 1.8.1.4, 2.3.1.61
   CoA + 2-oxoglutarate + NAD(+) ⇌ NADH(2-) + CO(2) + succinyl-CoA(5-)  (intracellular)
   Genes: MGF_2598

3. 2-oxoglutarate:[dihydrolipoyllysine-residue succinyltransferase]-lipoyllysine 2-oxidoreductase (decarboxylating, acceptor-succinylating), EC 1.2.4.2
   2 H(+) + 2-oxoglutarate + Enzyme N6-(lipoyl)lysine ⇌ CO(2) + [Dihydrolipoyllysine-residue succinyltransferase] S-succinyldihydrolipoyllysine  (intracellular)
   Genes: MGF_2598

4. BIOMASS_REACTION
   glycine + L-tyrosine zwitterion + L-aspartate(1-) + L-lysinium(1+) + L-threonine zwitterion + L-isoleucine zwitterion + L-leucine zwitterion + L-valine zwitterion + L-argininium(1+) + L-asparagine zwitterion + glutamate(1-) + L-glutamine zwitterion + L-proline + L-histidine zwitterion + L-alanine zwitterion + L-serine + L-cysteine zwitterion + L-methionine zwitterion + L-phenylalanine + L-tryptophan zwitterion + AMP + GMP(3-) + CMP + UMP(2-) + dAMP + dGMP(2-) + dCMP(2-) + dTMP + glycogen + ATP → ADP + phosphate + biomass  (biomass)